Aromatic Compounds Degradation, Gallic acid Metabolism in Pseudomonas putida KT2440
Subsystem of m9-EX_glc_e:7.44Context_Model (extrevaro/e-merlin), a genome-scale metabolic model of Pseudomonas putida KT2440. It holds 4 reactions and 4 genes.
The model file names no subsystems; reactions are grouped by the subsystem or pathway that their identifiers have in BiGG, VMH, KEGG or MetaCyc, so a group may be only a fragment of its pathway.

1. Gallic acid dioxygenase
   Gallic acid + O2 → 2 H+ + 4-oxalomesaconate (keto form)  (cytosol)
   Genes: PP_2518

2. 4 oxalmesaconate isomerase, EC 5.3.3.10
   4-oxalomesaconate (keto form) ⇌ 4-Carboxy-2-hydroxyhexa-2,4-dienedioate  (cytosol)
   Genes: PP_2513

3. 4 oxalmesaconate hydratase, EC 4.2.1.80
   H2O + 4-Carboxy-2-hydroxyhexa-2,4-dienedioate → 4-oxalcitromalate  (cytosol)
   Genes: PP_2515

4. 4 oxalcitromalate aldolase, EC 4.1.3.17
   4-oxalcitromalate → Oxaloacetate + Pyruvate  (cytosol)
   Genes: PP_2514